One subsystem of HOT1A3_DRAM_gapfill_model_SEED_model (wosnat/HOT1A3-model), a genome-scale metabolic model of an organism or community that the file does not name: 11 reactions and 16 genes.
The model file names no subsystems; reactions are grouped by the subsystem or pathway that their identifiers have in BiGG, VMH, KEGG or MetaCyc, so a group may be only a fragment of its pathway.

1. phosphate oxaloacetate carboxy lyase adding phosphatephosphoenolpyruvate forming, EC 4.1.1.31
   Phosphate + Oxaloacetate + H+ <=> H2O + CO2 + Phosphoenolpyruvate  (cytosol_0)
   Genes: ACZ81_RS16725

2. NTP:pyruvate O2-phosphotransferase, EC 2.7.1.40
   Pyruvate + NTP <=> Phosphoenolpyruvate + H+ + NDP  (cytosol_0)
   Genes: ACZ81_RS11765

3. S malate NAD plus oxidoreductase decarboxylating, EC 1.1.1.38, 1.1.1.39
   NAD + L-Malate => NADH + CO2 + Pyruvate  (cytosol_0)
   Genes: ACZ81_RS17700

4. ATP:pyruvate,water phosphotransferase, EC 2.7.9.2
   H2O + ATP + Pyruvate => Phosphate + AMP + Phosphoenolpyruvate + 3 H+  (cytosol_0)
   Genes: ACZ81_RS09130

5. Lactate NAD plus oxidoreductase, EC 1.1.1.28
   NAD + D-Lactate <=> NADH + Pyruvate + H+  (cytosol_0)
   Genes: ACZ81_RS09935 or ACZ81_RS12895 or ACZ81_RS16060

6. (S)-Lactate:ferricytochrome-c 2-oxidoreductase, EC 1.1.2.3
   2 Cytochrome c3+ + L-Lactate <=> Pyruvate + 2 H+ + 2 Cytochrome c2+  (cytosol_0)
   Genes: ACZ81_RS16055

7. (S)-Malate:NADP+ oxidoreductase(oxaloacetate-decarboxylating), EC 1.1.1.40
   NADP + L-Malate => NADPH + CO2 + Pyruvate  (cytosol_0)
   Genes: ACZ81_RS01995

8. ATP acetate adenylyltransferase, EC 6.2.1.1
   ATP + Acetate => PPi + Acetyl adenylate  (cytosol_0)
   Genes: ACZ81_RS16850

9. acetyl adenylate CoA acetyltransferase, EC 6.2.1.1
   CoA + Acetyl adenylate <=> AMP + Acetyl-CoA + H+  (cytosol_0)
   Genes: ACZ81_RS16850

10. S Lactoylglutathione hydrolase, EC 3.1.2.6
   H2O + (R)-S-Lactoylglutathione => GSH + H+ + D-Lactate  (cytosol_0)
   Genes: ACZ81_RS04355 or ACZ81_RS16505 or ACZ81_RS12140 or ACZ81_RS10320

11. S Lactoylglutathione methylglyoxal lyase isomerizing, EC 4.4.1.5
   (R)-S-Lactoylglutathione <=> GSH + 2-Oxopropanal  (cytosol_0)
   Genes: ACZ81_RS14165 or ACZ81_RS05945

Subsystem: Pyruvate metabolism